One subsystem of Lactobacillus concavus DSM 17758 (Tjmoutinho/Lactobacillus), a genome-scale metabolic model of Lapidilactobacillus concavus DSM 17758: 14 reactions and 22 genes.
The model file names no subsystems; reactions are grouped by the subsystem or pathway that their identifiers have in BiGG, VMH, KEGG or MetaCyc, so a group may be only a fragment of its pathway.

reaction | equation | compartment | EC | gene rule | PMID
ATP:D-ribulose 5-phosphotransferase | ATP + D-Ribulose ⇌ ADP + H+ + D-Ribulose5-phosphate | cytosol | 2.7.1.16, 2.7.1.47 | 1423735_._3_._peg_._352 | -
D-xylose aldose-ketose-isomerase | Xylose ⇌ D-Lyxulose | cytosol | 5.3.1.5 | 1423735_._3_._peg_._70 or 1423735_._3_._peg_._1248 | -
ATP:D-xylulose 5-phosphotransferase | ATP + D-Lyxulose ⇌ ADP + H+ + D-Xylulose5-phosphate | cytosol | 2.7.1.17 | 1423735_._3_._peg_._69 | -
L-ribulose-5-phosphate 4-epimerase | L-ribulose-5-phosphate ⇌ D-Xylulose5-phosphate | cytosol | 5.1.3.4 | 1423735_._3_._peg_._350 | -
UTP:alpha-D-glucose-1-phosphate uridylyltransferase | UTP + Glucose-1-phosphate ⇌ PPi + UDP-glucose | cytosol | 2.7.7.9 | 1423735_._3_._peg_._1923 | -
D-Galacturonate aldose-ketose-isomerase | D-Galacturonate ⇌ D-Tagaturonate | cytosol | 5.3.1.12 | 1423735_._3_._peg_._1076 or 1423735_._3_._peg_._1077 or 1423735_._3_._peg_._507 | -
D-Mannonate:NAD+ 5-oxidoreductase | NAD + D-Mannonate ⇌ NADH + H+ + D-Fructuronate | cytosol | 1.1.1.57 | 1423735_._3_._peg_._502 or 1423735_._3_._peg_._503 or 1423735_._3_._peg_._59 | -
D-glucuronate aldose-ketose-isomerase | Glucuronate ⇌ D-Fructuronate | cytosol | 5.3.1.12 | 1423735_._3_._peg_._1076 or 1423735_._3_._peg_._1077 or 1423735_._3_._peg_._507 | -
L-Arabitol:NADP+ 1-oxidoreductase | NADP + L-Lyxitol ⇌ NADPH + H+ + L-Arabinose | cytosol | 1.1.1.21 | 1423735_._3_._peg_._1102 or 1423735_._3_._peg_._1203 or 1423735_._3_._peg_._801 | -
L-Arabinose aldose-ketose-isomerase | L-Arabinose ⇌ L-Ribulose | cytosol | 5.3.1.4 | 1423735_._3_._peg_._351 or 1423735_._3_._peg_._1482 | -
ATP:L-ribulose 5-phosphotransferase | ATP + L-Ribulose ⇌ ADP + H+ + L-ribulose-5-phosphate | cytosol | 2.7.1.16 | 1423735_._3_._peg_._352 | -
L-ribulose-5-phosphate 3-epimerase | L-ribulose-5-phosphate ⇌ L-Xylulose 5-phosphate | cytosol | 5.-.-.-, 5.1.3.1, 5.1.3.22 | 1423735_._3_._peg_._356 | -
D-mannonate hydro-lyase | D-Mannonate → H2O + 2-keto-3-deoxygluconate | cytosol | 4.2.1.8 | 1423735_._3_._peg_._504 or 1423735_._3_._peg_._58 | -
L-xylulose 1-phosphate glycolaldehyde-lyase (glycerone-phosphate-forming) | L-Xylulose 1-phosphate ⇌ Glycerone-phosphate + Glycolaldehyde | cytosol | 4.1.2.19 | 1423735_._3_._peg_._1591 or 1423735_._3_._peg_._1717 | -

Subsystem: Pentose and glucuronate interconversions